Carbon fixation in photosynthetic organisms in Lactiplantibacillus plantarum
Subsystem of Lactobacillus plantarum strain RI-190 (Tjmoutinho/Lactobacillus), a genome-scale metabolic model of Lactiplantibacillus plantarum. It holds 4 reactions and 6 genes.
The model file names no subsystems; reactions are grouped by the subsystem or pathway that their identifiers have in BiGG, VMH, KEGG or MetaCyc, so a group may be only a fragment of its pathway.

reaction | equation | compartment | EC | gene rule | PMID
rxn01334_c: Sedoheptulose 1,7-bisphosphate D-glyceraldehyde-3-phosphate-lyase | Sedoheptulose 1,7-bisphosphate ⇌ Glycerone-phosphate + D-Erythrose4-phosphate | cytosol | 4.1.2.-, 4.1.2.13 | 1590_._361_._peg_._1473 | -
rxn00785_c: D-Fructose 6-phosphate:D-glyceraldehyde-3-phosphate glycolaldehyde transferase | D-fructose-6-phosphate + Glyceraldehyde3-phosphate ⇌ D-Xylulose5-phosphate + D-Erythrose4-phosphate | cytosol | 2.2.1.1 | 1590_._361_._peg_._1198 or 1590_._361_._peg_._2481 | -
rxn01345_c: Sedoheptulose 1,7-bisphosphate 1-phosphohydrolase | H2O + Sedoheptulose 1,7-bisphosphate → Phosphate + Sedoheptulose7-phosphate | cytosol | 3.1.3.11, 3.1.3.37 | 1590_._361_._peg_._1689 | -
rxn00548_c: D-fructose-6-phosphate D-erythrose-4-phosphate-lyase (adding phosphate; acetyl-phosphate-forming) | Phosphate + D-fructose-6-phosphate → H2O + Acetylphosphate + D-Erythrose4-phosphate | cytosol | 4.1.2.22 | 1590_._361_._peg_._1617 or 1590_._361_._peg_._2468 | -